Citric Acid Cycle in an organism or community that the file does not name
Subsystem of SRR9219860.asm1 (Gibbons-Lab/2021_microbiome_course_data), a genome-scale metabolic model of an organism or community that the file does not name. It holds 19 reactions and 44 genes.
The model file names no subsystems; reactions are grouped by the subsystem or pathway that their identifiers have in BiGG, VMH, KEGG or MetaCyc, so a group may be only a fragment of its pathway.

- CoA + S Succinyldihydrolipoamide → Dihydrolipoamide + Succinyl-CoA in the cytosol. Oxoglutarate dehydrogenase (dihydrolipoamide S-succinyltransferase) (EC 2.3.1.61), encoded by k141_1592_124.
- ATP + CoA + Succinate ⇌ ADP + Phosphate + Succinyl-CoA in the cytosol. Succinyl-CoA synthetase (ADP-forming) (EC 6.2.1.5), encoded by k141_1056_279 or k141_1592_126 or (k141_1592_125 and k141_1592_126).
- FADH2 + Fumarate → FAD + Succinate in the cytosol. FRD (EC 1.3.5.1), encoded by (k141_1592_121 and k141_1592_122) or (k141_244_150 and k141_244_152 and k141_244_153).
- 2-Demethylmenaquinol 8 + Fumarate → 2-Demethylmenaquinone 8 + Succinate in the cytosol. Fumarate reductase (EC 1.3.99.1), encoded by k141_1592_121 or (k141_1592_121 and k141_1592_122) or (k141_1592_119 and k141_1592_120 and k141_1592_121 and k141_711_2) or (k141_244_150 and k141_244_151 and k141_244_152 and k141_244_153).
- Fumarate + H2O ⇌ L-Malate in the cytosol. Fumarase (EC 4.2.1.2), encoded by k141_1056_448 or k141_1056_449 or k141_244_119 or k141_624_357 or k141_624_358 or (k141_1056_448 and k141_244_119).
- L-Malate + NAD+ ⇌ H+ + NADH + Oxaloacetate in the cytosol. Malate dehydrogenase (EC 1.1.1.299, 1.1.1.37), encoded by k141_1364_36 or k141_713_110 or k141_765_2.
- Acetyl-CoA + H2O + Oxaloacetate → Citrate + CoA + H+ in the cytosol. Citrate synthase (EC 2.3.3.1, 2.3.3.16, 2.3.3.3), encoded by k141_1592_117 or k141_2028_20 or k141_2146_3.
- Citrate ⇌ Isocitrate in the cytosol. Aconitate hydratase (EC 4.2.1.3), encoded by k141_1166_2 or k141_1825_251 or k141_1825_293 or k141_360_113.
- Cis-Aconitate + H2O ⇌ Isocitrate in the cytosol. Aconitase (half-reaction B, Isocitrate hydro-lyase) (EC 4.2.1.3), encoded by k141_1166_2 or k141_1592_171 or k141_1825_250 or k141_1825_293 or k141_360_113.
- Isocitrate + NADP+ ⇌ 2-Oxoglutarate + CO2 + NADPH in the cytosol. Isocitrate dehydrogenase (NADP) (EC 1.1.1.42), encoded by k141_1589_110.
- 2-Oxoglutarate + CoA + NAD+ → CO2 + NADH + Succinyl-CoA in the cytosol. 2-Oxogluterate dehydrogenase (EC 1.2.1.52, 1.2.4.2, 1.8.1.4, 2.3.1.61), encoded by (k141_1592_123 and k141_1592_124) or (k141_1825_291 and k141_229_96) or (k141_1592_123 and k141_1592_124 and k141_1825_291) or (k141_1592_123 and k141_1592_124 and k141_2028_47).
- 2-Oxoglutarate + CoA + 2 Oxidized ferredoxin → CO2 + 2 Reduced ferredoxin + H+ + Succinyl-CoA in the cytosol. MNXR84838, encoded by k141_1592_123.
- 2-Oxoglutarate + H+ → CO2 + Succinic semialdehyde in the cytosol. 2 oxoglutarate decarboxylase (EC 4.1.1.71), encoded by k141_1592_123 or k141_2208_17 or k141_2235_1.
- Citrate ⇌ Cis-Aconitate + H2O in the cytosol. Aconitase (half-reaction A, Citrate hydro-lyase) (EC 4.2.1.3), encoded by k141_1166_2 or k141_1592_171 or k141_1825_250 or k141_1825_293 or k141_360_113.
- Citrate → Acetate + Oxaloacetate in the cytosol. Citrate lyase (EC 4.1.3.6), encoded by (k141_1592_34 and k141_1592_35) or (k141_1592_34 and k141_1592_35 and k141_1592_36) or (k141_1592_33 and k141_1592_34 and k141_1592_35 and k141_1592_36).
- L-Malate + Ubiquinone-8 → Oxaloacetate + Ubiquinol-8 in the cytosol. Malate dehydrogenase (ubiquinone 8 as acceptor), encoded by k141_2146_42.
- L-Malate + Menaquinone 8 → Menaquinol 8 + Oxaloacetate in the cytosol. Malate dehydrogenase (menaquinone 8 as acceptor), encoded by k141_2146_42.
- Fumarate + Menaquinol 8 → Menaquinone 8 + Succinate in the cytosol. Fumarate reductase, encoded by k141_1592_121 or (k141_1592_121 and k141_1592_122) or (k141_1592_119 and k141_1592_120 and k141_1592_121 and k141_711_2) or (k141_244_150 and k141_244_151 and k141_244_152 and k141_244_153).
- FADH2 + Fumarate → FAD + Succinate in the cytosol. Succinate dehydrogenase (EC 1.3.5.1), encoded by k141_148_42 or k141_624_318 or (k141_1592_121 and k141_1592_122) or (k141_244_150 and k141_244_152 and k141_244_153) or (k141_1592_119 and k141_1592_120 and k141_1592_121 and k141_711_2).

Genes: k141_1166_2, k141_1825_251, k141_1825_293, k141_360_113, k141_1592_171, k141_1825_250, k141_1592_123, k141_1592_124, k141_1825_291, k141_229_96, k141_2028_47, k141_1592_34, k141_1592_35, k141_1592_36, k141_1592_33, k141_1592_117, k141_2028_20, k141_2146_3, k141_1592_121, k141_1592_122, k141_244_150, k141_244_152, k141_244_153, k141_1592_119, k141_1592_120, k141_711_2, k141_244_151, k141_1056_448, k141_1056_449, k141_244_119, k141_624_357, k141_624_358, k141_1589_110, k141_1364_36, k141_713_110, k141_765_2, k141_2146_42, k141_2208_17, k141_2235_1, k141_148_42, k141_624_318, k141_1056_279, k141_1592_126, k141_1592_125